One subsystem of m9-EX_glcr_e:10.0-EX_leu__L_e:10.0Context_Model (extrevaro/e-merlin), a genome-scale metabolic model of Escherichia coli str. K-12 substr. MG1655: 66 reactions and 38 genes.
The model file names no subsystems; reactions are grouped by the subsystem or pathway that their identifiers have in BiGG, VMH, KEGG or MetaCyc, so a group may be only a fragment of its pathway.

1. 2',3'-cyclic-nucleotide phosphodiesterase (UMP) (periplasm), EC 3.1.4.16
   2',3'-Cyclic UMP + H2O => 3 UMP C9H11N2O9P + H+  (periplasm)
   Genes: cpdB

2. 3'-nucleotidase (UMP) (periplasm), EC 3.1.3.6
   3 UMP C9H11N2O9P + H2O => Phosphate + Uridine  (periplasm)
   Genes: cpdB

3. 2',3'-cyclic-nucleotide phosphodiesterase (CMP) (periplasm), EC 3.1.4.16
   2',3'-Cyclic CMP + H2O => 3 CMP C9H12N3O8P + H+  (periplasm)
   Genes: cpdB

4. 3'-nucleotidase (CMP) (periplasm), EC 3.1.3.6
   3 CMP C9H12N3O8P + H2O => Cytidine + Phosphate  (periplasm)
   Genes: cpdB

5. 2',3'-cyclic-nucleotide phosphodiesterase (AMP) (periplasm), EC 3.1.4.16
   2',3'-Cyclic AMP + H2O => 3 AMP C10H12N5O7P + H+  (periplasm)
   Genes: cpdB

6. 3'-nucleotidase (AMP) (periplasm), EC 3.1.3.6
   3 AMP C10H12N5O7P + H2O => Adenosine + Phosphate  (periplasm)
   Genes: cpdB

7. 2',3'-cyclic-nucleotide phosphodiesterase (GMP) (periplasm), EC 3.1.4.16
   2',3'-Cyclic GMP + H2O => Guanosine 3 phosphate C10H12N5O8P + H+  (periplasm)
   Genes: cpdB

8. 3'-nucleotidase (GMP) (periplasm), EC 3.1.3.6
   Guanosine 3 phosphate C10H12N5O8P + H2O => Guanosine + Phosphate  (periplasm)
   Genes: cpdB

9. Adenylate kinase, EC 2.7.4.3
   AMP C10H12N5O7P + ATP C10H12N5O13P3 <=> 2 ADP C10H12N5O10P2  (cytosol)
   Genes: adk

10. Adentylate kinase (GTP), EC 2.7.4.10, 2.7.4.4
   AMP C10H12N5O7P + GTP C10H12N5O14P3 <=> ADP C10H12N5O10P2 + GDP C10H12N5O11P2  (cytosol)
   Genes: adk

11. Adentylate kinase (ITP)
   AMP C10H12N5O7P + ITP C10H11N4O14P3 <=> ADP C10H12N5O10P2 + IDP C10H11N4O11P2  (cytosol)
   Genes: adk

12. Adenosine kinase, EC 2.7.1.20, 2.7.1.74
   Adenosine + ATP C10H12N5O13P3 => ADP C10H12N5O10P2 + AMP C10H12N5O7P + H+  (cytosol)
   Genes: adk

13. Ap4A synthetase, EC 2.7.7
   2 ATP C10H12N5O13P3 + H+ => P1,P4-Bis(5'-adenosyl) tetraphosphate + Diphosphate  (cytosol)
   Genes: lysU

14. Cytidine deaminase, EC 3.5.4.5
   Cytidine + H+ + H2O => Ammonium + Uridine  (cytosol)
   Genes: cdd

15. Pyrimidine-nucleoside phosphorylase (uracil), EC 2.4.2.2, 2.4.2.3
   Phosphate + Uridine <=> Uracil + Alpha-D-Ribose 1-phosphate  (cytosol)
   Genes: udp

16. Purine-nucleoside phosphorylase (Adenosine), EC 2.4.2.1
   Adenosine + Phosphate <=> Adenine + Alpha-D-Ribose 1-phosphate  (cytosol)
   Genes: deoD

17. Adenine deaminase, EC 3.5.4.2
   Adenine + H+ + H2O => Hypoxanthine + Ammonium  (cytosol)
   Genes: adeD

18. Hypoxanthine dehydrogenase, EC 1.17.1.4
   H2O + Hypoxanthine + NAD+ => H+ + NADH + Xanthine  (cytosol)
   Genes: xdhA and xdhB and xdhC

19. Purine-nucleoside phosphorylase (Xanthosine), EC 2.4.2.-, 2.4.2.1
   Phosphate + Xanthosine <=> Alpha-D-Ribose 1-phosphate + Xanthine  (cytosol)
   Genes: xapA

20. Purine-nucleoside phosphorylase (Guanosine), EC 2.4.2.1, 2.4.2.15
   Guanosine + Phosphate <=> Guanine + Alpha-D-Ribose 1-phosphate  (cytosol)
   Genes: xapA or deoD

21. Guanine phosphoribosyltransferase, EC 2.4.2.22, 2.4.2.7, 2.4.2.8
   Guanine + 5-Phospho-alpha-D-ribose 1-diphosphate => GMP C10H12N5O8P + Diphosphate  (cytosol)
   Genes: hpt or gpt

22. Guanylate kinase (GMP:ATP), EC 2.7.4.8
   ATP C10H12N5O13P3 + GMP C10H12N5O8P <=> ADP C10H12N5O10P2 + GDP C10H12N5O11P2  (cytosol)
   Genes: gmk

23. Purine-nucleoside phosphorylase (Deoxyguanosine), EC 2.4.2.1, 2.4.2.4
   Deoxyguanosine + Phosphate <=> 2-Deoxy-D-ribose 1-phosphate + Guanine  (cytosol)
   Genes: xapA or deoD

24. Purine-nucleoside phosphorylase (Deoxyinosine), EC 2.4.2.1, 2.4.2.4
   Deoxyinosine + Phosphate <=> 2-Deoxy-D-ribose 1-phosphate + Hypoxanthine  (cytosol)
   Genes: xapA or deoD

25. Hypoxanthine phosphoribosyltransferase (Hypoxanthine), EC 2.4.2.8
   Hypoxanthine + 5-Phospho-alpha-D-ribose 1-diphosphate => IMP C10H11N4O8P + Diphosphate  (cytosol)
   Genes: hpt or gpt

26. Purine-nucleoside phosphorylase (Inosine), EC 2.4.2.1, 2.4.2.15
   Phosphate + Inosine <=> Hypoxanthine + Alpha-D-Ribose 1-phosphate  (cytosol)
   Genes: xapA or deoD

27. Xanthine phosphoribosyltransferase, EC 2.4.2.22, 2.4.2.8
   5-Phospho-alpha-D-ribose 1-diphosphate + Xanthine => Diphosphate + Xanthosine 5'-phosphate  (cytosol)
   Genes: gpt

28. Uridine kinase (GTP:Uridine), EC 2.7.1.48
   GTP C10H12N5O14P3 + Uridine => GDP C10H12N5O11P2 + H+ + UMP C9H11N2O9P  (cytosol)
   Genes: udk

29. UMP kinase, EC 2.7.4.14, 2.7.4.22, 2.7.4.4
   ATP C10H12N5O13P3 + UMP C9H11N2O9P <=> ADP C10H12N5O10P2 + UDP C9H11N2O12P2  (cytosol)
   Genes: pyrH or cmk

30. Nucleoside-diphosphate kinase (ATP:UDP), EC 2.7.4.6
   ATP C10H12N5O13P3 + UDP C9H11N2O12P2 <=> ADP C10H12N5O10P2 + UTP C9H11N2O15P3  (cytosol)
   Genes: adk or ndk

31. Ribonucleoside-diphosphate reductase (UDP) (glutaredoxin)
   Glutaredoxin (reduced) + UDP C9H11N2O12P2 => DUDP C9H11N2O11P2 + Glutaredoxin (oxidized) + H2O  (cytosol)
   Genes: (grxA and nrdE and nrdF) or (grxB and nrdE and nrdF) or (grxD and nrdE and nrdF) or (nrdE and nrdF and grxC)

32. Nucleoside-diphosphate kinase (ATP:dUDP), EC 2.7.4.6
   ATP C10H12N5O13P3 + DUDP C9H11N2O11P2 <=> ADP C10H12N5O10P2 + DUTP C9H11N2O14P3  (cytosol)
   Genes: adk or ndk

33. DUTP diphosphatase, EC 3.6.1.-, 3.6.1.23, 3.6.1.9
   DUTP C9H11N2O14P3 + H2O => DUMP C9H11N2O8P + H+ + Diphosphate  (cytosol)
   Genes: nudI or dut

34. Thymidylate synthase, EC 2.1.1.45
   DUMP C9H11N2O8P + 5,10-Methylenetetrahydrofolate => 7,8-Dihydrofolate + DTMP C10H13N2O8P  (cytosol)
   Genes: thyA

35. DTMP kinase, EC 2.7.4.12, 2.7.4.13, 2.7.4.9
   ATP C10H12N5O13P3 + DTMP C10H13N2O8P <=> ADP C10H12N5O10P2 + DTDP C10H13N2O11P2  (cytosol)
   Genes: tmk

36. Nucleoside-diphosphate kinase (ATP:dTDP), EC 2.7.4.6
   ATP C10H12N5O13P3 + DTDP C10H13N2O11P2 <=> ADP C10H12N5O10P2 + DTTP C10H13N2O14P3  (cytosol)
   Genes: adk or ndk

37. Cytidine kinase (GTP), EC 2.7.1.213, 2.7.1.48
   Cytidine + GTP C10H12N5O14P3 => GDP C10H12N5O11P2 + CMP C9H12N3O8P + H+  (cytosol)
   Genes: udk

38. Cytidylate kinase (CMP), EC 2.7.4.14, 2.7.4.25
   ATP C10H12N5O13P3 + CMP C9H12N3O8P <=> ADP C10H12N5O10P2 + CDP C9H12N3O11P2  (cytosol)
   Genes: cmk

39. Nucleoside-diphosphate kinase (ATP:CDP), EC 2.7.4.6
   ATP C10H12N5O13P3 + CDP C9H12N3O11P2 <=> ADP C10H12N5O10P2 + CTP C9H12N3O14P3  (cytosol)
   Genes: adk or ndk

40. Ribonucleoside-triphosphate reductase (CTP) (flavodoxin)
   CTP C9H12N3O14P3 + 2 Flavodoxin reduced + 2 H+ => 2 Flavodoxin semi oxidized + DCTP C9H12N3O13P3 + H2O  (cytosol)
   Genes: (fldA and nrdD) or (fldB and nrdD) or (fldA and fpr and nrdG and nrdD) or (fldB and fpr and nrdG and nrdD)

41. DCTP deaminase, EC 3.5.4.13
   DCTP C9H12N3O13P3 + H+ + H2O => DUTP C9H11N2O14P3 + Ammonium  (cytosol)
   Genes: dcd

42. Nucleoside-diphosphate kinase (ATP:dCDP), EC 2.7.4.6
   ATP C10H12N5O13P3 + DCDP C9H12N3O10P2 <=> ADP C10H12N5O10P2 + DCTP C9H12N3O13P3  (cytosol)
   Genes: adk or ndk

43. Ribonucleoside-diphosphate reductase (CDP) (glutaredoxin)
   CDP C9H12N3O11P2 + Glutaredoxin (reduced) => DCDP C9H12N3O10P2 + Glutaredoxin (oxidized) + H2O  (cytosol)
   Genes: (grxA and nrdE and nrdF) or (grxB and nrdE and nrdF) or (grxD and nrdE and nrdF) or (nrdE and nrdF and grxC)

44. Deoxyadenylate kinase, EC 2.7.4.11, 2.7.4.13, 2.7.4.3
   ATP C10H12N5O13P3 + DAMP C10H12N5O6P <=> ADP C10H12N5O10P2 + DADP C10H12N5O9P2  (cytosol)
   Genes: adk

45. Nucleoside-diphosphate kinase (ATP:dADP), EC 2.7.4.6
   ATP C10H12N5O13P3 + DADP C10H12N5O9P2 <=> ADP C10H12N5O10P2 + DATP C10H12N5O12P3  (cytosol)
   Genes: adk or ndk

46. Deoxyuridine kinase (ATP:Deoxyuridine), EC 2.7.1.145, 2.7.1.21
   ATP C10H12N5O13P3 + Deoxyuridine => ADP C10H12N5O10P2 + DUMP C9H11N2O8P + H+  (cytosol)
   Genes: tdk

47. Nicotinate-nucleotide adenylyltransferase, EC 2.7.7.1, 2.7.7.18
   ATP C10H12N5O13P3 + H+ + Nicotinate D-ribonucleotide <=> Deamino-NAD+ + Diphosphate  (cytosol)
   Genes: nadD

48. Nucleoside-diphosphate kinase (ATP:GDP), EC 2.7.4.6
   ATP C10H12N5O13P3 + GDP C10H12N5O11P2 <=> ADP C10H12N5O10P2 + GTP C10H12N5O14P3  (cytosol)
   Genes: adk or ndk

49. 5'-nucleotidase (XMP), EC 3.1.3.5
   H2O + Xanthosine 5'-phosphate => Phosphate + Xanthosine  (periplasm)
   Genes: ushA or aphA

50. 5'-nucleotidase (IMP), EC 3.1.3.5, 3.1.3.99
   H2O + IMP C10H11N4O8P => Inosine + Phosphate  (periplasm)
   Genes: ushA or aphA

51. 5'-nucleotidase (dIMP) (periplasm)
   DIMP C10H12N4O7P + H2O => Deoxyinosine + Phosphate  (periplasm)
   Genes: ushA or aphA

52. 5'-nucleotidase (dUMP), EC 3.1.3.5, 3.1.3.89
   DUMP C9H11N2O8P + H2O => Deoxyuridine + Phosphate  (periplasm)
   Genes: ushA or aphA

53. 5'-nucleotidase (UMP), EC 3.1.3.5
   H2O + UMP C9H11N2O9P => Phosphate + Uridine  (periplasm)
   Genes: ushA or aphA

54. 5'-nucleotidase (dCMP), EC 3.1.3.5, 3.1.3.89
   DCMP C9H12N3O7P + H2O => Deoxycytidine + Phosphate  (periplasm)
   Genes: ushA or aphA

55. 5'-nucleotidase (CMP), EC 3.1.3.5, 3.1.3.91
   CMP C9H12N3O8P + H2O => Cytidine + Phosphate  (periplasm)
   Genes: ushA or aphA

56. 5'-nucleotidase (GMP), EC 3.1.3.5
   GMP C10H12N5O8P + H2O => Guanosine + Phosphate  (periplasm)
   Genes: ushA or aphA

57. 5'-nucleotidase (dTMP), EC 3.1.3.35, 3.1.3.5, 3.1.3.89
   DTMP C10H13N2O8P + H2O => Thymidine C10H14N2O5 + Phosphate  (periplasm)
   Genes: ushA or aphA

58. 5'-nucleotidase (dAMP), EC 3.1.3.5, 3.1.3.89
   DAMP C10H12N5O6P + H2O => Deoxyadenosine + Phosphate  (periplasm)
   Genes: ushA or aphA

59. 5'-nucleotidase (AMP), EC 3.1.3.5
   AMP C10H12N5O7P + H2O => Adenosine + Phosphate  (periplasm)
   Genes: ushA or aphA

60. 5'-nucleotidase (dGMP), EC 3.1.3.5, 3.1.3.89
   DGMP C10H12N5O7P + H2O => Deoxyguanosine + Phosphate  (periplasm)
   Genes: ushA or aphA

61. Thymidine kinase (ATP:thymidine), EC 2.7.1.145, 2.7.1.21
   ATP C10H12N5O13P3 + Thymidine C10H14N2O5 => ADP C10H12N5O10P2 + DTMP C10H13N2O8P + H+  (cytosol)
   Genes: tdk

62. Ribonucleoside-diphosphate reductase (ADP) (glutaredoxin)
   ADP C10H12N5O10P2 + Glutaredoxin (reduced) => DADP C10H12N5O9P2 + Glutaredoxin (oxidized) + H2O  (cytosol)
   Genes: (grxA and nrdE and nrdF) or (grxB and nrdE and nrdF) or (grxD and nrdE and nrdF) or (nrdE and nrdF and grxC)

63. Ribonucleoside-diphosphate reductase (GDP) (glutaredoxin)
   GDP C10H12N5O11P2 + Glutaredoxin (reduced) => DGDP C10H12N5O10P2 + Glutaredoxin (oxidized) + H2O  (cytosol)
   Genes: (grxA and nrdE and nrdF) or (grxB and nrdE and nrdF) or (grxD and nrdE and nrdF) or (nrdE and nrdF and grxC)

64. Nucleoside-diphosphate kinase (ATP:dGDP), EC 2.7.4.6
   ATP C10H12N5O13P3 + DGDP C10H12N5O10P2 <=> ADP C10H12N5O10P2 + DGTP C10H12N5O13P3  (cytosol)
   Genes: adk or ndk

65. Ribonucleoside-triphosphate reductase (ATP) (flavodoxin)
   ATP C10H12N5O13P3 + 2 Flavodoxin reduced + 2 H+ => 2 Flavodoxin semi oxidized + DATP C10H12N5O12P3 + H2O  (cytosol)
   Genes: (fldA and nrdD) or (fldB and nrdD) or (fldA and fpr and nrdG and nrdD) or (fldB and fpr and nrdG and nrdD)

66. Ribonucleoside-triphosphate reductase (GTP) (flavodoxin)
   2 Flavodoxin reduced + GTP C10H12N5O14P3 + 2 H+ => 2 Flavodoxin semi oxidized + DGTP C10H12N5O13P3 + H2O  (cytosol)
   Genes: (fldA and nrdD) or (fldB and nrdD) or (fldA and fpr and nrdG and nrdD) or (fldB and fpr and nrdG and nrdD)

Genes: cpdB, adeD, adk, lysU, cdd, udk, cmk, dcd, tmk, tdk, nudI, dut, gmk, hpt, gpt, xdhA, xdhB, xdhC, ndk, nadD, ushA, aphA, udp, deoD, xapA, thyA, pyrH, grxA, nrdE, nrdF, grxB, grxD, grxC, fldA, nrdD, fldB, fpr, nrdG

Subsystem: Nucleotide Salvage Pathway